One subsystem of AGORA2 Streptococcus agalactiae GB00865, a genome-scale metabolic model of Streptococcus agalactiae GB00865, version 2.01: 3 reactions and 5 genes.

1. geranial:NAD+ oxidoreductase
   H2O + NAD+ + trans-Citral ⇌ Geranic acid + 2 H+ + NADH  (cytosol)
   Genes: WP_000542446.1 or SAG0341_RS119025

2. 3-hydroxy-5-methylhex-4-enoyl-CoA:NAD+ oxidoreductase
   3-Hydroxy-5-methylhex-4-enoyl-CoA + NAD+ ⇌ 5-Methyl-3-oxo-4-hexenoyl-CoA + H+ + NADH  (cytosol)
   Genes: SAG0341_RS116100

3. 3-hydroxy-3-(4-methylpent-3-en-1-yl)glutaryl-CoA acetate-lyase
   3-Hydroxy-3-(4-methylpent-3-en-1-yl)glutaryl-CoA ⇌ 7-Methyl-3-oxo-6-octenoyl-CoA + Acetate  (cytosol)
   Genes: WP_000654092.1 or SAG0341_RS113560

Subsystem: Geraniol degradation